Path2Models BMID000000141347: Glucosinolate biosynthesis
Organism: Idiomarina loihiensis (strain ATCC BAA-735 / DSM 15497 / L2-TR)
3 reactions and 3 genes.
The model assigns no subsystems; reactions are grouped by the KEGG pathway of their KEGG reaction, so a group may be only a fragment of its pathway. Arrows are two-way because the pipeline did not curate directions.

1. L-Valine:2-oxoglutarate aminotransferase (MNXR32586_i), EC 2.6.1.42, 2.6.1.6
   3-methyl-2-oxobutanoate + L-glutamate <=> L-valine zwitterion + 2-oxoglutarate  (intracellular)
   Genes: IL_RS07965 or IL_RS06750 or MetaCyc_GI0U_1565_MONOMER

2. L-Isoleucine:2-oxoglutarate aminotransferase (MNXR31743_i), EC 2.6.1.42, 2.6.1.67
   2-oxoglutarate + L-isoleucine zwitterion <=> (S)-3-methyl-2-oxovalerate + L-glutamate  (intracellular)
   Genes: IL_RS07965 or IL_RS06750 or MetaCyc_GI0U_1565_MONOMER

3. L-Leucine:2-oxoglutarate aminotransferase (MNXR31792_i), EC 2.6.1.42, 2.6.1.6, 2.6.1.67
   4-methyl-2-oxopentanoate + L-glutamate <=> L-leucine zwitterion + 2-oxoglutarate  (intracellular)
   Genes: IL_RS07965 or IL_RS06750 or MetaCyc_GI0U_1565_MONOMER